Carnitine shuttle (peroxisomal) in Homo sapiens
Subsystem of model (SysBioChalmers/EnzymeConstrained_humanModels), a genome-scale metabolic model of Homo sapiens. It holds 8 reactions and 7 genes.

1. HMR_3027
   L-carnitine [cytosol] + malonyl-carnitin [peroxisome] <-> L-carnitine [peroxisome] + malonyl-carnitin [cytosol]
   Evidence: PMID 14598172, 18406340, 6361812, 8132483, 1735445, 1988962, 2351134, 2355017, 7892212

2. HMR_3028, EC 2.3.1.21
   CoA + malonyl-carnitin <-> L-carnitine + malonyl-CoA  (peroxisome)
   Genes: CPT1A or CPT1C or CPT1B
   Evidence: PMID 1735445, 1988962, 2355017, 6361812, 7892212

3. HMR_3029
   L-carnitine [cytosol] + O-acetylcarnitine [peroxisome] <-> L-carnitine [peroxisome] + O-acetylcarnitine [cytosol]
   Genes: CRAT
   Evidence: PMID 14598172, 1735445, 18406340, 1988962, 2351134, 2355017, 6361812, 7892212, 8132483

4. HMR_3030, EC 2.3.1.7
   CoA + O-acetylcarnitine <-> acetyl-CoA + L-carnitine  (peroxisome)
   Genes: CRAT
   Evidence: PMID 2351134, 12562770, 14598172, 6361812, 8132483

5. HMR_3033
   L-carnitine [cytosol] + L-octanoylcarnitine [peroxisome] <-> L-carnitine [peroxisome] + L-octanoylcarnitine [cytosol]
   Genes: SLC25A20 or SLC25A29
   Evidence: PMID 14598172, 18406340, 6361812, 8132483, 1735445, 1988962, 2351134, 2355017, 7892212

6. HMR_3034, EC 2.3.1.137
   CoA + L-octanoylcarnitine <-> L-carnitine + octanoyl-CoA  (peroxisome)
   Genes: CROT
   Evidence: PMID 1735445, 1988962, 2355017, 6361812, 7892212

7. HMR_3035
   L-carnitine [cytosol] + O-propanoylcarnitine [peroxisome] <-> L-carnitine [peroxisome] + O-propanoylcarnitine [cytosol]
   Genes: SLC25A20 or SLC25A29

8. HMR_3037, EC 2.3.1.137
   CoA + O-propanoylcarnitine <-> L-carnitine + propanoyl-CoA  (peroxisome)
   Genes: CRAT
   Evidence: PMID 2351134, 12562770